Threonine and Lysine Metabolism in an organism or community that the file does not name
Subsystem of lane121s003960_shovill (franciscozorrilla/soil_auxo), a genome-scale metabolic model of an organism or community that the file does not name. It holds 14 reactions and 12 genes.
The model file names no subsystems; reactions are grouped by the subsystem or pathway that their identifiers have in BiGG, VMH, KEGG or MetaCyc, so a group may be only a fragment of its pathway.

1. Aminopropanol dehydrogenase reversible (APPLDHr), EC 1.1.1.75, 2.3.1.37
   Aminoacetone + H+ + NADH ⇌ 1-Aminopropan-2-ol + NAD+  (cytosol)

2. Aspartate kinase (ASPK), EC 2.7.2.4
   L-Aspartate + ATP ⇌ 4-Phospho-L-aspartate + ADP  (cytosol)
   Genes: contig00022_38 or contig00028_35

3. Aspartate-semialdehyde dehydrogenase (ASAD), EC 1.2.1.11
   L-Aspartate 4-semialdehyde + NADP+ + Phosphate ⇌ 4-Phospho-L-aspartate + H+ + NADPH  (cytosol)
   Genes: contig00001_216

4. Homoserine dehydrogenase (NADPH) (HSDy), EC 1.1.1.3
   L-Homoserine + NADP+ ⇌ L-Aspartate 4-semialdehyde + H+ + NADPH  (cytosol)
   Genes: contig00037_10

5. Dihydrodipicolinate synthase (DHDPS)
   L-Aspartate 4-semialdehyde + Pyruvate → 2,3-Dihydrodipicolinate + 2 H2O + H+  (cytosol)
   Genes: contig00001_215 or contig00051_9

6. Dihydrodipicolinate reductase (NADPH) (DHDPRy), EC 1.3.1.26
   2,3-Dihydrodipicolinate + H+ + NADPH → NADP+ + 2,3,4,5-Tetrahydrodipicolinate  (cytosol)
   Genes: contig00005_107

7. Tetrahydrodipicolinate succinylase (THDPS), EC 2.3.1.117
   H2O + Succinyl-CoA + 2,3,4,5-Tetrahydrodipicolinate → CoA + N-Succinyl-2-L-amino-6-oxoheptanedioate  (cytosol)

8. Succinyldiaminopimelate transaminase (SDPTA), EC 2.6.1.17
   2-Oxoglutarate + N-Succinyl-LL-2,6-diaminoheptanedioate ⇌ L-Glutamate + N-Succinyl-2-L-amino-6-oxoheptanedioate  (cytosol)

9. Homoserine kinase (HSK), EC 2.7.1.39
   ATP + L-Homoserine → ADP + H+ + O-Phospho-L-homoserine  (cytosol)
   Genes: contig00003_56

10. Threonine synthase (THRS), EC 4.2.3.1
   H2O + O-Phospho-L-homoserine → Phosphate + L-Threonine  (cytosol)
   Genes: contig00003_55

11. Succinyl-diaminopimelate desuccinylase (SDPDS), EC 3.5.1.18
   H2O + N-Succinyl-LL-2,6-diaminoheptanedioate → LL-2,6-Diaminoheptanedioate + Succinate  (cytosol)
   Genes: contig00020_22

12. Diaminopimelate epimerase (DAPE), EC 5.1.1.7
   LL-2,6-Diaminoheptanedioate ⇌ Meso-2,6-Diaminoheptanedioate  (cytosol)

13. Diaminopimelate decarboxylase (DAPDC), EC 4.1.1.20
   Meso-2,6-Diaminoheptanedioate + H+ → CO2 + L-Lysine  (cytosol)
   Genes: contig00001_102

14. Lysine decarboxylase (LYSDC), EC 4.1.1.18
   H+ + L-Lysine → 1,5-Diaminopentane + CO2  (cytosol)
   Genes: contig00073_1

Genes: contig00001_216, contig00022_38, contig00028_35, contig00001_102, contig00005_107, contig00001_215, contig00051_9, contig00037_10, contig00003_56, contig00073_1, contig00020_22, contig00003_55